removal of superoxide radicals in Caenorhabditis elegans
Subsystem of mergedModel (LewisLabUCSD/celegans_reconciliation), a genome-scale metabolic model of Caenorhabditis elegans. It holds 9 reactions and 10 genes.

1. Superoxide dismutase (R_SPODM_c), EC 1.15.1.1
   2 Superoxide anion + 2 H+ <=> Hydrogen peroxide + O2  (cytosol)
   Genes: (sod-5) or (sod-4) or (sod-3) or (sod-1)
   Note: Synonyms: none
proteins: ZK430.3, F55H2.1, C08A9.1, C15F1.7
citations:

2. Superoxide dismutase (R_SPODM_n), EC 1.15.1.1
   2 Superoxide anion + 2 H+ <=> Hydrogen peroxide + O2  (nucleus)
   Genes: sod-5
   Note: Synonyms: none
proteins: ZK430.3
citations:

3. Superoxide dismutase (R_SPODM_m), EC 1.15.1.1
   2 Superoxide anion + 2 H+ <=> Hydrogen peroxide + O2  (mitochondrion)
   Genes: (sod-5) or (sod-3) or (sod-1) or (sod-2)
   Note: Synonyms: none
proteins: ZK430.3, C08A9.1, C15F1.7, F10D11.1
citations:

4. Catalase (R_CAT_m), EC 1.11.1.21, 1.11.1.6
   2 Hydrogen peroxide => 2 H2O + O2  (mitochondrion)
   Genes: (ctl-3) or (ctl-2) or (ctl-1)
   Note: Synonyms: none
proteins: Y54G11A.13, Y54G11A.5, Y54G11A.6
citations:

5. Catalase (R_CAT_c), EC 1.11.1.21, 1.11.1.6
   2 Hydrogen peroxide => 2 H2O + O2  (cytosol)
   Genes: (ctl-3) or (ctl-2) or (ctl-1)
   Note: Synonyms: none
proteins: Y54G11A.13, Y54G11A.5, Y54G11A.6
citations:

6. RXN 969 n (R_RXN_969_n)
   glycolate + O2 => Hydrogen peroxide + Glyoxylate  (nucleus)
   Genes: F41E6.5
   Note: Synonyms: none
proteins: MONOMER909-1430
citations:

7. RXN 969 c (R_RXN_969_c)
   glycolate + O2 => Hydrogen peroxide + Glyoxylate  (cytosol)
   Genes: F41E6.5
   Note: Synonyms: none
proteins: MONOMER909-1430
citations:

8. glyoxylate oxidase (R_GLYOXYLATE_OXIDASE_RXN_c)
   H2O + O2 + Glyoxylate => Hydrogen peroxide + oxalate + H+  (cytosol)
   Genes: F32D8.12
   Note: Synonyms: none
proteins: MONOMER909-1318
citations:

9. glyoxylate oxidase (R_GLYOXYLATE_OXIDASE_RXN_m)
   H2O + O2 + Glyoxylate => Hydrogen peroxide + oxalate + H+  (mitochondrion)
   Genes: F32D8.12
   Note: Synonyms: none
proteins: MONOMER909-1318
citations: